One subsystem of KBase model GCF_000185905.1, a genome-scale metabolic model of Mesorhizobium ciceri biovar biserrulae WSM1271: 7 reactions and 6 genes.
The model file names no subsystems; reactions are grouped by the subsystem or pathway that their identifiers have in BiGG, VMH, KEGG or MetaCyc, so a group may be only a fragment of its pathway.

reaction | equation | compartment | EC | gene rule | PMID
2-Methyl-3-oxopropanoate:NAD+ oxidoreductase (CoA-propanoylating) | NAD + CoA + 3-Oxo-2-methylpropanoate <=> NADH + CO2 + Propionyl-CoA | cytosol | 1.2.1.27 | Mesci_1228 | -
propanoyl-CoA:oxaloacetate C-propanoyltransferase (thioester-hydrolysing, 1-carboxyethyl-forming) | H2O + Oxaloacetate + Propionyl-CoA => CoA + H+ + 2-Methylcitrate | cytosol | 2.3.3.5, 4.1.3.31 | Mesci_1331 | -
Propanoate:CoA ligase (ADP-forming) | ATP + CoA + Propionate <=> ADP + Phosphate + Propionyl-CoA | cytosol | 6.2.1.13 | Mesci_0223 and Mesci_1162 | -
ATP:propanoate adenylyltransferase | PPi + Propionyladenylate => ATP + Propionate | cytosol | 6.2.1.1, 6.2.1.17 | Mesci_0223 and Mesci_1162 | -
ATP:propanoate phosphotransferase | ATP + Propionate <=> ADP + Propionyl phosphate | cytosol | 2.7.2.1, 2.7.2.15 | Mesci_3747 | -
Propionyladenylate:CoA propionyltransferase | CoA + Propionyladenylate => AMP + H+ + Propionyl-CoA | cytosol | 6.2.1.1, 6.2.1.17 | Mesci_0223 and Mesci_1162 | -
Acetoacetyl-CoA:acetate CoA-transferase | Acetate + Acetoacetyl-CoA <=> Acetyl-CoA + Acetoacetate | cytosol | 2.8.3.-, 2.8.3.8 | Mesci_1861 | -

Subsystem: Propanoate metabolism